One subsystem of AGORA2 Escherichia coli P0299917 9, a genome-scale metabolic model of Escherichia coli P0299917 9, version 2.01: 20 reactions and 11 genes.

1. adenosylcobinamide-phosphate synthase, EC 6.3.1.10
   adenosyl-cobyric acid + 1-Aminopropan-2-ol + ATP => Adenosyl cobinamide + ADP + H+ + phosphate  (cytosol)
   Genes: 1116055.3.1863.peg

2. Adenosyl cobinamide kinase, EC 2.7.1.156
   Adenosyl cobinamide + ATP => Adenosyl cobinamide phosphate + ADP + H+  (cytosol)
   Genes: ECP02999179_RS14240

3. Adenosyl cobinamide phosphate guanyltransferase, EC 2.7.1.156
   Adenosyl cobinamide phosphate + GTP + H+ => Adenosine-GDP-cobinamide + Diphosphate  (cytosol)
   Genes: 1116055.3.2787_35.peg

4. Adenosylcobalamin 5-phosphate synthase, EC 3.1.3.73
   Adenosine-GDP-cobinamide + N1-(alpha-D-ribosyl)-5,6-dimethylbenzimidazole => Adenosylcobalamin + GMP + H+  (cytosol)
   Genes: 1116055.3.2786_37.peg

5. cob(I)alamin adenosyltransferase, EC 2.5.1.17
   ATP + Cob(I)alamin + H+ <=> Adenosylcobalamin + triphosphate(5-)  (cytosol)

6. Cobinamide adenyltransferase, EC 2.5.1.17
   ATP + Cobinamide + H+ <=> Adenosyl cobinamide + triphosphate(5-)  (cytosol)
   Genes: ECP02999179_RS10355

7. Adenosyl cobinamide kinase (GTP), EC 2.7.1.156
   Adenosyl cobinamide + GTP => Adenosyl cobinamide phosphate + GDP + H+  (cytosol)
   Genes: ECP02999179_RS14240

8. adenosylcobinamide-phosphate synthase, EC 6.3.1.10
   adenosyl-cobyric acid + D-1-Aminopropan-2-ol O-phosphate + ATP => Adenosyl cobinamide phosphate + ADP + H+ + phosphate  (cytosol)
   Genes: 1116055.3.1863.peg

9. precorrin-4 C11-methyltransferase, EC 2.1.1.133
   S-Adenosyl-L-methionine + cobalt-precorrin 4 => S-Adenosyl-L-homocysteine + cobalt-precorrin 5 + H+  (cytosol)

10. S adenosyl L methionine precorrin 1 C methyltransferase
   S-Adenosyl-L-methionine + Precorrin 1 <=> S-Adenosyl-L-homocysteine + dihydrosirohydrochlorin  (cytosol)
   Genes: ECP02999179_RS21415

11. S adenosyl L methionine uroporphyrinogen III C methyltransferase
   S-Adenosyl-L-methionine + Uroporphyrinogen III <=> S-Adenosyl-L-homocysteine + H+ + Precorrin 1  (cytosol)
   Genes: ECP02999179_RS21415

12. sirohydrochlorin dehydrogenase (NAD), EC 1.3.1.76, 2.1.1.107
   dihydrosirohydrochlorin + NAD+ => H+ + NADH + sirohydrochlorin  (cytosol)
   Genes: 1116055.3.4218_1.peg or 1116055.3.4218_1.peg

13. sirohydrochlorin ferrochelatase, EC 2.1.1.107, 1.3.1.76, 4.99.1.4
   Fe2+ + sirohydrochlorin => 3 H+ + Siroheme  (cytosol)
   Genes: ECP02999179_RS21415

14. precorrin-5 C1-methyltransferase, EC 2.1.1.-
   S-Adenosyl-L-methionine + cobalt-precorrin 5 + H2O => Acetaldehyde + S-Adenosyl-L-homocysteine + cobalt-precorrin 6 + H+  (cytosol)

15. Oxygen Independent coproporphyrinogen-III oxidase, EC 1.3.99.22
   2 S-Adenosyl-L-methionine + Coproporphyrinogen III => 2 CO2 + 2 5-Deoxyadenosine + 2 L-methionine + Protoporphyrinogen IX  (cytosol)
   Genes: ECP02999179_RS24515

16. protoporphyrinogen oxidase (anaerobic), EC 1.3.3.4
   3 Fumarate + Protoporphyrinogen IX => Protoporphyrin + 3 Succinate  (cytosol)
   Genes: ECP02999179_RS24375

17. cob(II)yrinic acid a,c-diamide reductase, EC 1.16.8.1
   2 Cob(II)yrinate a,c diamide + NADH => 2 Cob(I)yrinate a,c diamide + H+ + NAD+  (cytosol)

18. cob(I)yrinic acid a,c-diamide adenosyltransferase, EC 2.5.1.17
   ATP + Cob(I)yrinate a,c diamide + H+ => Adenosyl cobyrinate diamide + triphosphate(5-)  (cytosol)
   Genes: 1116055.3.2011_31.peg

19. L threonine kinase, EC 2.7.1.177
   ATP + L-threonine => ADP + H+ + L-Threonine O-3-phosphate  (cytosol)

20. alpha-ribazole 5-phosphate phosphatase, EC 3.1.3.-
   N1-(5-Phospho-alpha-D-ribosyl)-5,6-dimethylbenzimidazole + H2O => phosphate + N1-(alpha-D-ribosyl)-5,6-dimethylbenzimidazole  (cytosol)
   Genes: ECP02999179_RS05945

Subsystem: Vitamin B12 metabolism